One subsystem of AGORA2 Shigella dysenteriae 225 75, a genome-scale metabolic model of Shigella dysenteriae 225 75, version 2.01: 10 reactions and 11 genes.

1. 4-hydroxy-tetrahydrodipicolinate synthase
   L-Aspartate 4-semialdehyde + Pyruvate <-> 4-hydroxy-tetrahydrodipicolinate + H2O + H+  (cytosol)
   Genes: 766143.3.3150.peg

2. 4-hydroxy-tetrahydrodipicolinate reductase
   4-hydroxy-tetrahydrodipicolinate + H+ + NADH <-> H2O + NAD+ + 2,3,4,5-Tetrahydrodipicolinate  (cytosol)
   Genes: 766143.3.207.peg

3. tetrahydrodipicolinate succinylase, EC 2.3.1.117
   H2O + Succinyl-CoA + 2,3,4,5-Tetrahydrodipicolinate -> CoA + N-Succinyl-2-L-amino-6-oxoheptanedioate  (cytosol)
   Genes: 766143.3.350.peg
   MetaNetX MNXR5036

4. succinyldiaminopimelate transaminase, EC 2.6.1.17
   2-Oxoglutarate + N-Succinyl-LL-2,6-diaminoheptanedioate <-> L-glutamate + N-Succinyl-2-L-amino-6-oxoheptanedioate  (cytosol)
   Genes: 766143.3.4117_8.peg
   MetaNetX MNXR32377

5. N-acetyl-L,L-diaminopimelate deacetylase, EC 3.5.1.47
   H2O + N6-Acetyl-LL-2,6-diaminoheptanedioate <-> LL-2,6-Diaminoheptanedioate + Acetate  (cytosol)
   Genes: 766143.3.4502_17.peg
   MetaNetX MNXR6536

6. diaminopimelate epimerase, EC 5.1.1.7
   LL-2,6-Diaminoheptanedioate <-> meso-2,6-Diaminoheptanedioate  (cytosol)
   Genes: BD80_RS03240
   MetaNetX MNXR1432

7. diaminopimelate decarboxylase, EC 4.1.1.20
   meso-2,6-Diaminoheptanedioate + H+ -> CO2 + L-lysine  (cytosol)
   Genes: 766143.3.1102_21.peg or 766143.3.4481_22.peg
   MetaNetX MNXR1430

8. Lysine 2,3-aminomutase (EC 5.4.3.2)
   L-lysine <-> (3S)-3,6-Diaminohexanoate  (cytosol)
   Genes: BD80_RS01055
   MetaNetX MNXR3345

9. lysine decarboxylase, EC 4.1.1.18
   H+ + L-lysine -> 1,5-Diaminopentane + CO2  (cytosol)
   Genes: BD80_RS20010
   MetaNetX MNXR3346

10. succinyl-diaminopimelate desuccinylase, EC 3.5.1.18
   H2O + N-Succinyl-LL-2,6-diaminoheptanedioate -> LL-2,6-Diaminoheptanedioate + Succinate  (cytosol)
   Genes: 766143.3.3143.peg
   MetaNetX MNXR4792

Genes: 766143.3.207.peg, 766143.3.3150.peg, 766143.3.4502_17.peg, 766143.3.1102_21.peg, 766143.3.4481_22.peg, BD80_RS03240, BD80_RS01055, BD80_RS20010, 766143.3.3143.peg, 766143.3.4117_8.peg, 766143.3.350.peg

Subsystem: Lysine metabolism